A KEGG organism pathway
Organism: Zymoseptoria tritici (Eukaryotes > Fungi > Ascomycetes > Dothideomycetes) (part 3 of 3)
Derived from the reference map by orthology, which does not show that the pathway is active here.

Further reactions:
- Phosphatidyl-N-dimethylethanolamine <=> Phosphatidylcholine. S-Adenosyl-L-methionine + Phosphatidyl-N-dimethylethanolamine <=> S-Adenosyl-L-homocysteine + Phosphatidylcholine (R01320, EC 2.1.1.71). Catalysed by phosphatidylethanolamine/phosphatidyl-N-methylethanolamine N-methyltransferase: MYCGRDRAFT_66684.
- Phosphatidylethanolamine <=> 1,2-Diacyl-sn-glycerol. CDP-ethanolamine + 1,2-Diacyl-sn-glycerol <=> CMP + Phosphatidylethanolamine (R02057, EC 2.7.8.1). Catalysed by ethanolaminephosphotransferase: MYCGRDRAFT_111641, MYCGRDRAFT_72446.
- ADP <=> ATP. ATP + NDP <=> ADP + Nucleoside triphosphate (R00331, EC 2.7.4.6). Catalysed by nucleoside-diphosphate kinase: MYCGRDRAFT_95071.
- L-Ornithine <=> L-Glutamate 5-semialdehyde. L-Ornithine + 2-Oxoglutarate <=> L-Glutamate 5-semialdehyde + L-Glutamate (R00667, EC 2.6.1.13). Catalysed by ornithine--oxo-acid transaminase: MYCGRDRAFT_74043.
- L-Glutamate 5-semialdehyde <=> L-Glutamyl 5-phosphate. L-Glutamate 5-semialdehyde + Orthophosphate + NADP+ <=> L-Glutamyl 5-phosphate + NADPH + H+ (R03313, EC 1.2.1.41). Catalysed by glutamate-5-semialdehyde dehydrogenase: MYCGRDRAFT_60015.
- L-Ornithine <=> Putrescine. L-Ornithine <=> Putrescine + CO2 (R00670, EC 4.1.1.17). Catalysed by ornithine decarboxylase: MYCGRDRAFT_44322, MYCGRDRAFT_44913.
- N-Methylputrescine <=> 1-Methylpyrrolinium. N-Methylputrescine + Oxygen + H+ <=> 1-Methylpyrrolinium + Hydrogen peroxide + Ammonia (R04027, EC 1.4.3.21). Catalysed by primary-amine oxidase: MYCGRDRAFT_100462, MYCGRDRAFT_100872, MYCGRDRAFT_73347.
- S-Adenosylmethioninamine + Putrescine <=> Spermidine. S-Adenosylmethioninamine + Putrescine <=> 5'-Methylthioadenosine + Spermidine (R01920, EC 2.5.1.16). Catalysed by spermidine synthase: MYCGRDRAFT_107360.
- sn-Glycerol 3-phosphate <=> Glycerone phosphate. sn-Glycerol 3-phosphate + NAD+ <=> Glycerone phosphate + NADH + H+ (R00842, EC 1.1.1.8). Catalysed by glycerol-3-phosphate dehydrogenase (NAD+): MYCGRDRAFT_110147.
- sn-Glycerol 3-phosphate <=> Glycerone phosphate. sn-Glycerol 3-phosphate + FAD <=> Glycerone phosphate + FADH2 (R00848, EC 1.1.5.3). Catalysed by glycerol-3-phosphate dehydrogenase: MYCGRDRAFT_77377.
- sn-Glycerol 3-phosphate <=> 1-Acyl-sn-glycerol 3-phosphate. sn-Glycerol 3-phosphate + Acyl-CoA <=> 1-Acyl-sn-glycerol 3-phosphate + CoA (R00851, EC 2.3.1.15). Catalysed by glycerol-3-phosphate O-acyltransferase / dihydroxyacetone phosphate acyltransferase: MYCGRDRAFT_56708.
- D-Ribulose 5-phosphate <=> D-Xylulose 5-phosphate (R01529, EC 5.1.3.1). Catalysed by ribulose-phosphate 3-epimerase: RPE1 (MYCGRDRAFT_66977).
- 4-Hydroxy-3-polyprenylbenzoate <=> 3,4-Dihydroxy-5-polyprenylbenzoate. 4-Hydroxy-3-polyprenylbenzoate + 2 Reduced [2Fe-2S] ferredoxin + Oxygen + 2 H+ <=> 3,4-Dihydroxy-5-polyprenylbenzoate + 2 Oxidized [2Fe-2S] ferredoxin + H2O (R08770, EC 1.14.15.45). Catalysed by 4-hydroxy-3-polyprenylbenzoate 5-hydroxylase / 2-methoxy-6-polyprenylphenol 4-hydroxylase: MYCGRDRAFT_93579.
- 3,4-Dihydroxy-5-polyprenylbenzoate <=> 3-Methoxy-4-hydroxy-5-polyprenylbenzoate. 3,4-Dihydroxy-5-polyprenylbenzoate + S-Adenosyl-L-methionine <=> 3-Methoxy-4-hydroxy-5-polyprenylbenzoate + S-Adenosyl-L-homocysteine (R08771, EC 2.1.1.114). Catalysed by polyprenyldihydroxybenzoate methyltransferase / 3-demethylubiquinol 3-O-methyltransferase: MYCGRDRAFT_69451.
- 3-Methoxy-4-hydroxy-5-polyprenylbenzoate <=> 2-Polyprenyl-6-methoxyphenol. 3-Methoxy-4-hydroxy-5-polyprenylbenzoate <=> 2-Polyprenyl-6-methoxyphenol + CO2 (R08772, EC 4.1.1.130). Catalysed by 4-hydroxy-3-methoxy-5-polyprenylbenzoate decarboxylase: MYCGRDRAFT_50997.
- 2-Polyprenyl-6-methoxyphenol <=> 2-Polyprenyl-6-methoxy-1,4-benzoquinone. 2-Polyprenyl-6-methoxyphenol + Oxygen <=> 2-Polyprenyl-6-methoxy-1,4-benzoquinone + H2O (R08773, EC 1.14.13.-). Catalysed by 4-hydroxy-3-polyprenylbenzoate 5-hydroxylase / 2-methoxy-6-polyprenylphenol 4-hydroxylase: MYCGRDRAFT_93579.
- 2-Polyprenyl-6-methoxy-1,4-benzoquinone <=> 2-Polyprenyl-3-methyl-6-methoxy-1,4-benzoquinone. 2-Polyprenyl-6-methoxy-1,4-benzoquinone + S-Adenosyl-L-methionine <=> 2-Polyprenyl-3-methyl-6-methoxy-1,4-benzoquinone + S-Adenosyl-L-homocysteine (R08774). Catalysed by 2-methoxy-6-polyprenyl-1,4-benzoquinol methylase: MYCGRDRAFT_71344.
- 2-Polyprenyl-3-methyl-6-methoxy-1,4-benzoquinone <=> 2-Polyprenyl-3-methyl-5-hydroxy-6-methoxy-1,4-benzoquinone. 2-Polyprenyl-3-methyl-6-methoxy-1,4-benzoquinone + Reduced acceptor + Oxygen <=> 2-Polyprenyl-3-methyl-5-hydroxy-6-methoxy-1,4-benzoquinone + Acceptor + H2O (R08775, EC 1.14.13.-). Catalysed by 3-demethoxyubiquinol 3-hydroxylase: MYCGRDRAFT_102191.
- 2-Polyprenyl-3-methyl-5-hydroxy-6-methoxy-1,4-benzoquinone <=> Ubiquinone. 2-Polyprenyl-3-methyl-5-hydroxy-6-methoxy-1,4-benzoquinone + S-Adenosyl-L-methionine <=> Ubiquinone + S-Adenosyl-L-homocysteine (R08781, EC 2.1.1.64). Catalysed by polyprenyldihydroxybenzoate methyltransferase / 3-demethylubiquinol 3-O-methyltransferase: MYCGRDRAFT_69451.
- D-Fructose 6-phosphate <=> D-Fructose 1,6-bisphosphate. ATP + D-Fructose 6-phosphate <=> ADP + D-Fructose 1,6-bisphosphate (R00756, EC 2.7.1.11). Catalysed by 6-phosphofructokinase 1: PFK (MYCGRDRAFT_99393).
- D-Fructose 1,6-bisphosphate <=> Glycerone phosphate + D-Glyceraldehyde 3-phosphate (R01068, EC 4.1.2.13). Catalysed by fructose-bisphosphate aldolase, class II: FBA1 (MYCGRDRAFT_68180), MYCGRDRAFT_70268.
- D-Glyceraldehyde 3-phosphate <=> Glycerone phosphate (R01015, EC 5.3.1.1). Catalysed by triosephosphate isomerase (TIM): TPI1 (MYCGRDRAFT_55968).
- D-Glyceraldehyde 3-phosphate <=> 3-Phospho-D-glyceroyl phosphate. D-Glyceraldehyde 3-phosphate + Orthophosphate + NAD+ <=> 3-Phospho-D-glyceroyl phosphate + NADH + H+ (R01061, EC 1.2.1.12). Catalysed by glyceraldehyde 3-phosphate dehydrogenase (phosphorylating): GAPDH (MYCGRDRAFT_99044).
- D-Glyceraldehyde 3-phosphate + D-Fructose 6-phosphate <=> D-Erythrose 4-phosphate + D-Xylulose 5-phosphate. D-Fructose 6-phosphate + D-Glyceraldehyde 3-phosphate <=> D-Erythrose 4-phosphate + D-Xylulose 5-phosphate (R01067, EC 2.2.1.1). Catalysed by transketolase: TKL1 (MYCGRDRAFT_102318).
- D-Glyceraldehyde 3-phosphate + Sedoheptulose 7-phosphate <=> D-Xylulose 5-phosphate + D-Ribose 5-phosphate. Sedoheptulose 7-phosphate + D-Glyceraldehyde 3-phosphate <=> D-Ribose 5-phosphate + D-Xylulose 5-phosphate (R01641, EC 2.2.1.1). Catalysed by transketolase: TKL1.
- D-Ribose 5-phosphate <=> 5-Phospho-alpha-D-ribose 1-diphosphate. ATP + D-Ribose 5-phosphate <=> AMP + 5-Phospho-alpha-D-ribose 1-diphosphate (R01049, EC 2.7.6.1). Catalysed by ribose-phosphate pyrophosphokinase: PRS1 (MYCGRDRAFT_110945), PRS4 (MYCGRDRAFT_71123), PRS5 (MYCGRDRAFT_71222).
- D-Ribose 5-phosphate <=> D-Ribulose 5-phosphate (R01056, EC 5.3.1.6). Catalysed by ribose 5-phosphate isomerase A: RKI1 (MYCGRDRAFT_110683); ribose 5-phosphate isomerase B: RKIB (MYCGRDRAFT_42258).
- D-Glyceraldehyde 3-phosphate + Sedoheptulose 7-phosphate <=> D-Erythrose 4-phosphate + D-Fructose 6-phosphate. Sedoheptulose 7-phosphate + D-Glyceraldehyde 3-phosphate <=> D-Erythrose 4-phosphate + D-Fructose 6-phosphate (R08575, EC 2.2.1.2). Catalysed by transaldolase: TAL1 (MYCGRDRAFT_69399), MYCGRDRAFT_92369.
- D-Fructose 6-phosphate <=> D-Fructose 1,6-bisphosphate. D-Fructose 1,6-bisphosphate + H2O <=> D-Fructose 6-phosphate + Orthophosphate (R00762, EC 3.1.3.11). Catalysed by fructose-1,6-bisphosphatase I: FBP1 (MYCGRDRAFT_103866).
- L-2-Aminoadipate <=> 2-Oxoadipate. L-2-Aminoadipate + 2-Oxoglutarate <=> 2-Oxoadipate + L-Glutamate (R01939, EC 2.6.1.39). Catalysed by aromatic amino acid aminotransferase I / 2-aminoadipate transaminase: MYCGRDRAFT_100367.
- 2-Oxoadipate <=> Glutaryl-CoA. 2-Oxoadipate + CoA + NAD+ <=> Glutaryl-CoA + CO2 + NADH + H+ (R01933, EC 1.2.1.-). Catalysed by dihydrolipoyl dehydrogenase: LPD1; 2-oxoglutarate dehydrogenase E2 component (dihydrolipoamide succinyltransferase): KGD2.
- Glutaryl-CoA <=> Crotonoyl-CoA. Glutaryl-CoA + Electron-transferring flavoprotein <=> Crotonoyl-CoA + Reduced electron-transferring flavoprotein + CO2 (R02488, EC 1.3.8.6). Catalysed by glutaryl-CoA dehydrogenase: MYCGRDRAFT_73508.
- L-2-Aminoadipate <=> L-2-Aminoadipate adenylate. L-2-Aminoadipate + ATP <=> L-2-Aminoadipate adenylate + Diphosphate (R03098, EC 1.2.1.95). Catalysed by L-2-aminoadipate reductase: LYS2 (MYCGRDRAFT_99148).
- L-2-Aminoadipate adenylate <=> alpha-Aminoadipoyl-S-acyl enzyme. L-2-Aminoadipate adenylate + Holo-Lys2 <=> alpha-Aminoadipoyl-S-acyl enzyme + AMP (R04863, EC 1.2.1.95). Catalysed by L-2-aminoadipate reductase: LYS2.
- alpha-Aminoadipoyl-S-acyl enzyme <=> L-2-Aminoadipate 6-semialdehyde. alpha-Aminoadipoyl-S-acyl enzyme + NADPH + H+ <=> L-2-Aminoadipate 6-semialdehyde + Holo-Lys2 + NADP+ (R04390, EC 1.2.1.95). Catalysed by L-2-aminoadipate reductase: LYS2.
- N6-(L-1,3-Dicarboxypropyl)-L-lysine <=> L-Lysine. N6-(L-1,3-Dicarboxypropyl)-L-lysine + NAD+ + H2O <=> L-Lysine + 2-Oxoglutarate + NADH + H+ (R00715, EC 1.5.1.7). Catalysed by saccharopine dehydrogenase (NAD+, L-lysine forming): MYCGRDRAFT_60912.
- L-2-Aminoadipate 6-semialdehyde <=> N6-(L-1,3-Dicarboxypropyl)-L-lysine. N6-(L-1,3-Dicarboxypropyl)-L-lysine + NADP+ + H2O <=> L-Glutamate + L-2-Aminoadipate 6-semialdehyde + NADPH + H+ (R02315, EC 1.5.1.10). Catalysed by saccharopine dehydrogenase (NADP+, L-glutamate forming): LYS9 (MYCGRDRAFT_110462).
- Cephalosporin C <=> (7R)-7-(5-Carboxy-5-oxopentanoyl)aminocephalosporinate. Cephalosporin C + H2O + Oxygen <=> (7R)-7-(5-Carboxy-5-oxopentanoyl)aminocephalosporinate + Ammonia + Hydrogen peroxide (R07400, EC 1.4.3.3). Catalysed by D-amino-acid oxidase: MYCGRDRAFT_108629, MYCGRDRAFT_62699.
- S-Adenosyl-L-methionine <=> S-Adenosylmethioninamine. S-Adenosyl-L-methionine + H+ <=> S-Adenosylmethioninamine + CO2 (R00178, EC 4.1.1.50). Catalysed by S-adenosylmethionine decarboxylase: MYCGRDRAFT_110636.
- L-Arginine <=> Urea + L-Ornithine. L-Arginine + H2O <=> L-Ornithine + Urea (R00551, EC 3.5.3.1). Catalysed by arginase: MYCGRDRAFT_104970.
- Prephenate <=> 3-(4-Hydroxyphenyl)pyruvate. Prephenate + NADP+ <=> 3-(4-Hydroxyphenyl)pyruvate + CO2 + NADPH + H+ (R01730, EC 1.3.1.13). Catalysed by prephenate dehydrogenase (NADP+): MYCGRDRAFT_108107.
- Isocitrate <=> 2-Oxoglutarate. Isocitrate + NAD+ <=> 2-Oxoglutarate + CO2 + NADH + H+ (R00709, EC 1.1.1.41). Catalysed by isocitrate dehydrogenase (NAD+): IDH2 (MYCGRDRAFT_101434), IDH1 (MYCGRDRAFT_105053).
- Isocitrate <=> Oxalosuccinate. Isocitrate + NADP+ <=> Oxalosuccinate + NADPH + H+ (R01899, EC 1.1.1.42). Catalysed by isocitrate dehydrogenase: IDP1 (MYCGRDRAFT_98270).
- Oxalosuccinate <=> 2-Oxoglutarate. Oxalosuccinate <=> 2-Oxoglutarate + CO2 (R00268, EC 1.1.1.42). Catalysed by isocitrate dehydrogenase: IDP1.
- (S)-Malate <=> Fumarate. (S)-Malate <=> Fumarate + H2O (R01082, EC 4.2.1.2). Catalysed by fumarate hydratase, class II: FUM1 (MYCGRDRAFT_100165).
- D-Glucose 1-phosphate <=> alpha-D-Glucose 6-phosphate (R00959, EC 5.4.2.2). Catalysed by phosphoglucomutase: PGM (MYCGRDRAFT_54663), MYCGRDRAFT_86654.
- alpha-D-Glucose 6-phosphate <=> beta-D-Glucose 6-phosphate (R02739, EC 5.1.3.15, 5.3.1.9). Catalysed by glucose-6-phosphate 1-epimerase: MYCGRDRAFT_71048; glucose-6-phosphate isomerase: PGI (MYCGRDRAFT_59551).
- beta-D-Glucose 6-phosphate <=> D-Glucono-1,5-lactone 6-phosphate. beta-D-Glucose 6-phosphate + NADP+ <=> D-Glucono-1,5-lactone 6-phosphate + NADPH + H+ (R02736, EC 1.1.1.363, 1.1.1.49). Catalysed by glucose-6-phosphate 1-dehydrogenase: G6PD (MYCGRDRAFT_100879).
- D-Glucono-1,5-lactone 6-phosphate <=> 6-Phospho-D-gluconate. D-Glucono-1,5-lactone 6-phosphate + H2O <=> 6-Phospho-D-gluconate (R02035, EC 3.1.1.31). Catalysed by 6-phosphogluconolactonase: 6PGL (MYCGRDRAFT_109450).
- 6-Phospho-D-gluconate <=> D-Ribulose 5-phosphate. 6-Phospho-D-gluconate + NADP+ <=> D-Ribulose 5-phosphate + CO2 + NADPH + H+ (R01528, EC 1.1.1.44). Catalysed by 6-phosphogluconate dehydrogenase: GND1 (MYCGRDRAFT_109986), MYCGRDRAFT_64902.
- 6-Phospho-D-gluconate <=> D-Ribulose 5-phosphate. 6-Phospho-D-gluconate + NAD+ <=> D-Ribulose 5-phosphate + CO2 + NADH + H+ (R10221, EC 1.1.1.343). Catalysed by 6-phosphogluconate dehydrogenase: GND1, MYCGRDRAFT_64902.
- beta-D-Glucose 6-phosphate <=> D-Glucono-1,5-lactone 6-phosphate. beta-D-Glucose 6-phosphate + NAD+ <=> D-Glucono-1,5-lactone 6-phosphate + NADH + H+ (R10907, EC 1.1.1.363). Catalysed by glucose-6-phosphate 1-dehydrogenase: G6PD.
- alpha-D-Glucose 6-phosphate <=> beta-D-Fructose 6-phosphate (R02740, EC 5.3.1.9). Catalysed by glucose-6-phosphate isomerase: PGI.
- alpha-D-Glucose 6-phosphate <=> D-Fructose 6-phosphate (R13199, EC 5.3.1.9). Catalysed by glucose-6-phosphate isomerase: PGI.
- D-Glucose 1-phosphate <=> D-Glucose 6-phosphate (R08639, EC 5.4.2.2). Catalysed by phosphoglucomutase: PGM, MYCGRDRAFT_86654.
- D-Glucose 6-phosphate <=> D-Glucose. ATP + D-Glucose <=> ADP + D-Glucose 6-phosphate (R00299, EC 2.7.1.1). Catalysed by hexokinase: HKX1 (MYCGRDRAFT_100586), HKX2 (MYCGRDRAFT_55383), GLK1 (MYCGRDRAFT_71733).
- D-Glucono-1,5-lactone <=> D-Gluconic acid. D-Glucono-1,5-lactone + H2O <=> D-Gluconic acid (R01519, EC 3.1.1.17). Catalysed by gluconolactonase: MYCGRDRAFT_17006, MYCGRDRAFT_43806.
- D-Gluconic acid <=> 6-Phospho-D-gluconate. ATP + D-Gluconic acid <=> ADP + 6-Phospho-D-gluconate (R01737, EC 2.7.1.12). Catalysed by gluconokinase: MYCGRDRAFT_33813.
- D-Glucose 6-phosphate <=> D-Fructose 6-phosphate (R00771, EC 5.3.1.9). Catalysed by glucose-6-phosphate isomerase: PGI.
- D-Glucose 6-phosphate <=> 1D-myo-Inositol 3-phosphate (R07324, EC 5.5.1.4). Catalysed by myo-inositol-1-phosphate synthase: MgINO1 (MYCGRDRAFT_107427).
- 1D-myo-Inositol 3-phosphate <=> myo-Inositol. 1D-myo-Inositol 3-phosphate + H2O <=> myo-Inositol + Orthophosphate (R01187, EC 3.1.3.25). Catalysed by myo-inositol-1(or 4)-monophosphatase: MYCGRDRAFT_38706, MYCGRDRAFT_42182, qa-x (MYCGRDRAFT_54764).
- Starch <=> D-Glucose 1-phosphate. Starch + Orthophosphate <=> Amylose + D-Glucose 1-phosphate (R02111, EC 2.4.1.1). Catalysed by glycogen phosphorylase: MYCGRDRAFT_101387; glycogen debranching enzyme: MYCGRDRAFT_74222.
- Starch <=> Maltose + Dextrin. Starch <=> Dextrin + Maltose (R02112, EC 3.2.1.1). Catalysed by alpha-amylase: MgAMY5 (MYCGRDRAFT_23406), MgAMY4 (MYCGRDRAFT_65440), MgAMY2 (MYCGRDRAFT_69907), MgAMY3 (MYCGRDRAFT_86748), MgAMY7 (MYCGRDRAFT_98958).
- Maltodextrin <=> Maltose. Maltodextrin + H2O <=> Maltose (R11262, EC 3.2.1.1). Catalysed by alpha-amylase: MgAMY5, MgAMY4, MgAMY2, MgAMY3, MgAMY7.
- alpha,alpha-Trehalose <=> D-Glucose. alpha,alpha-Trehalose + H2O <=> 2 D-Glucose (R00010, EC 3.2.1.28). Catalysed by alpha,alpha-trehalase: MgNTC2 (MYCGRDRAFT_48841), NTC1 (MYCGRDRAFT_65376); alpha,alpha-trehalase: MgATC1 (MYCGRDRAFT_69330).
- L-Homoserine <=> O-Succinyl-L-homoserine. Succinyl-CoA + L-Homoserine <=> CoA + O-Succinyl-L-homoserine (R01777, EC 2.3.1.46). Catalysed by homoserine O-acetyltransferase/O-succinyltransferase: MYCGRDRAFT_69890.
- O-Succinyl-L-homoserine <=> Succinate + L-Cystathionine. O-Succinyl-L-homoserine + L-Cysteine <=> L-Cystathionine + Succinate (R03260, EC 2.5.1.48). Catalysed by cystathionine gamma-synthase: MYCGRDRAFT_106762, MYCGRDRAFT_87913.
- Succinate <=> Succinyl-CoA. GTP + Succinate + CoA <=> GDP + Orthophosphate + Succinyl-CoA (R00432, EC 6.2.1.4). Catalysed by succinyl-CoA synthetase alpha subunit: MYCGRDRAFT_67374, LSC1 (MYCGRDRAFT_74730); succinyl-CoA synthetase beta subunit: LSC2 (MYCGRDRAFT_56933).
- Succinate <=> Succinyl-CoA. ITP + Succinate + CoA <=> IDP + Orthophosphate + Succinyl-CoA (R00727, EC 6.2.1.4). Catalysed by succinyl-CoA synthetase alpha subunit: MYCGRDRAFT_67374, LSC1; succinyl-CoA synthetase beta subunit: LSC2.
- Succinate <=> Fumarate. Quinone + Succinate <=> Hydroquinone + Fumarate (R02164, EC 1.3.5.1). Catalysed by succinate dehydrogenase (ubiquinone) flavoprotein subunit: SDH1 (MYCGRDRAFT_53658), MYCGRDRAFT_71498; succinate dehydrogenase (ubiquinone) iron-sulfur subunit: SDH2 (MYCGRDRAFT_74146); succinate dehydrogenase (ubiquinone) cytochrome b560 subunit: SDH3_2 (MYCGRDRAFT_48520), SDH3 (MYCGRDRAFT_74581); succinate dehydrogenase (ubiquinone) membrane anchor subunit: SDH4 (MYCGRDRAFT_57478).
- L-Threonine <=> Glycine. L-Threonine <=> Glycine + Acetaldehyde (R00751, EC 4.1.2.48). Catalysed by threonine aldolase: MYCGRDRAFT_66750.
- L-Threonine <=> 2-Oxobutanoate. L-Threonine <=> 2-Oxobutanoate + Ammonia (R00996, EC 4.3.1.19). Catalysed by threonine dehydratase: MYCGRDRAFT_33257, MYCGRDRAFT_70685; L-serine/L-threonine ammonia-lyase: MYCGRDRAFT_30146, MYCGRDRAFT_53956.
- dTDP-L-rhamnose <=> dTDP-4-oxo-6-deoxy-D-glucose. dTDP-L-rhamnose + NADP+ <=> dTDP-4-oxo-6-deoxy-D-glucose + NADPH + H+ (R08935, EC 1.1.1.-). Catalysed by 3,5-epimerase/4-reductase: MYCGRDRAFT_42346.
- Fe-coproporphyrin III <=> Coproporphyrin III. Fe-coproporphyrin III + 2 H+ <=> Coproporphyrin III + Fe2+ (R11329, EC 4.99.1.9). Catalysed by protoporphyrin/coproporphyrin ferrochelatase: MYCGRDRAFT_108472.
- Aminofructose 6-phosphate <=> Iminoerythrose 4-phosphate. Aminofructose 6-phosphate + D-Ribose 5-phosphate <=> Iminoerythrose 4-phosphate + Sedoheptulose 7-phosphate (R06590, EC 2.2.1.1). Catalysed by transketolase: TKL1.
- Cadaverine <=> 5-Aminopentanal. Cadaverine + H2O + Oxygen <=> 5-Aminopentanal + Ammonia + Hydrogen peroxide (R06740, EC 1.4.3.21). Catalysed by primary-amine oxidase: MYCGRDRAFT_100462, MYCGRDRAFT_100872, MYCGRDRAFT_73347.
- AMP <=> ADP. ADP + H2O <=> AMP + Orthophosphate (R00122, EC 3.6.1.5). Catalysed by Golgi apyrase: MYCGRDRAFT_101192.
- AMP <=> ADP. ATP + AMP <=> 2 ADP (R00127, EC 2.7.4.3). Catalysed by adenylate kinase: MYCGRDRAFT_55692; adenylate kinase: MYCGRDRAFT_110557.
- AMP <=> IMP. AMP + H2O <=> IMP + Ammonia (R00181, EC 3.5.4.6). Catalysed by AMP deaminase: MYCGRDRAFT_53684.
- IMP <=> 1-(5'-Phosphoribosyl)-5-formamido-4-imidazolecarboxamide. IMP + H2O <=> 1-(5'-Phosphoribosyl)-5-formamido-4-imidazolecarboxamide (R01127, EC 3.5.4.10). Catalysed by phosphoribosylaminoimidazolecarboxamide formyltransferase / IMP cyclohydrolase: MYCGRDRAFT_86784.
- IMP <=> Xanthosine 5'-phosphate. IMP + NAD+ + H2O <=> Xanthosine 5'-phosphate + NADH + H+ (R01130, EC 1.1.1.205). Catalysed by IMP dehydrogenase: MYCGRDRAFT_106783.
- Xanthosine <=> Xanthine. Xanthosine + Orthophosphate <=> Xanthine + alpha-D-Ribose 1-phosphate (R02297, EC 2.4.2.1). Catalysed by purine-nucleoside phosphorylase: MYCGRDRAFT_61450.
- AMP <=> ADP. Nucleoside triphosphate + AMP <=> NDP + ADP (R00333, EC 2.7.4.10). Catalysed by nucleoside-triphosphate--adenylate kinase: MYCGRDRAFT_72509.
- L-Asparagine <=> L-Aspartate. L-Asparagine + H2O <=> L-Aspartate + Ammonia (R00485, EC 3.5.1.1). Catalysed by L-asparaginase: MYCGRDRAFT_40961, MYCGRDRAFT_73621.
- Sulfate <=> Adenylyl sulfate. ATP + Sulfate <=> Diphosphate + Adenylyl sulfate (R00529, EC 2.7.7.4). Catalysed by sulfate adenylyltransferase: MGSUL5 (MYCGRDRAFT_111611).
- L-Asparagine <=> L-Aspartate. ATP + L-Aspartate + L-Glutamine + H2O <=> AMP + Diphosphate + L-Asparagine + L-Glutamate (R00578, EC 6.3.5.4). Catalysed by asparagine synthase (glutamine-hydrolysing): MYCGRDRAFT_77269.
- N-Acetylornithine <=> L-Ornithine. N-Acetylornithine + H2O <=> Acetate + L-Ornithine (R00669, EC 3.5.1.16). Catalysed by acetylornithine deacetylase: MYCGRDRAFT_45102.
- Ethanol <=> Acetaldehyde. Ethanol + NADP+ <=> Acetaldehyde + NADPH + H+ (R00746, EC 1.1.1.2). Catalysed by alcohol dehydrogenase (NADP+): MYCGRDRAFT_102276, MYCGRDRAFT_102842, MYCGRDRAFT_31826, MYCGRDRAFT_32282, MYCGRDRAFT_70497, MYCGRDRAFT_86225.
- Ethanol <=> Acetaldehyde. Ethanol + NAD+ <=> Acetaldehyde + NADH + H+ (R00754, EC 1.1.1.1). Catalysed by S-(hydroxymethyl)glutathione dehydrogenase / alcohol dehydrogenase: MYCGRDRAFT_54449; alcohol dehydrogenase, propanol-preferring: MYCGRDRAFT_101210, MYCGRDRAFT_102841, MYCGRDRAFT_16721, MYCGRDRAFT_60749, MYCGRDRAFT_67342, MYCGRDRAFT_71659.
- 5-Phosphoribosylamine <=> 5-Phospho-alpha-D-ribose 1-diphosphate. 5-Phosphoribosylamine + Diphosphate + L-Glutamate <=> L-Glutamine + 5-Phospho-alpha-D-ribose 1-diphosphate + H2O (R01072, EC 2.4.2.14). Catalysed by amidophosphoribosyltransferase: PUR (MYCGRDRAFT_100095).
- L-Leucine <=> 4-Methyl-2-oxopentanoate. L-Leucine + 2-Oxoglutarate <=> 4-Methyl-2-oxopentanoate + L-Glutamate (R01090, EC 2.6.1.42). Catalysed by branched-chain amino acid aminotransferase: MYCGRDRAFT_43805, MYCGRDRAFT_50597, MYCGRDRAFT_66888, MYCGRDRAFT_73969.
- Butanoyl-CoA <=> Crotonoyl-CoA. Butanoyl-CoA + FAD <=> FADH2 + Crotonoyl-CoA (R01175, EC 1.3.3.6, 1.3.8.7). Catalysed by acyl-CoA oxidase: MYCGRDRAFT_40497, MYCGRDRAFT_50735; acyl-CoA dehydrogenase: MYCGRDRAFT_38075, MYCGRDRAFT_74688, MYCGRDRAFT_85738; short-chain 2-methylacyl-CoA dehydrogenase: MYCGRDRAFT_104112.
- alpha-D-Glucose <=> beta-D-Glucose (R01602, EC 5.1.3.3). Catalysed by aldose 1-epimerase: GALM1 (MYCGRDRAFT_111250), GALM2 (MYCGRDRAFT_98175).
- beta-D-Glucose <=> beta-D-Glucose 6-phosphate. ATP + beta-D-Glucose <=> ADP + beta-D-Glucose 6-phosphate (R01600, EC 2.7.1.1). Catalysed by hexokinase: HKX1, HKX2, GLK1.
- alpha-D-Glucose <=> alpha-D-Glucose 6-phosphate. ATP + alpha-D-Glucose <=> ADP + alpha-D-Glucose 6-phosphate (R01786, EC 2.7.1.1). Catalysed by hexokinase: HKX1, HKX2, GLK1.
- Homoisocitrate <=> 2-Oxoadipate. Homoisocitrate + NAD+ <=> 2-Oxoadipate + CO2 + NADH + H+ (R01934, EC 1.1.1.87). Catalysed by homoisocitrate dehydrogenase: MYCGRDRAFT_85715.
- (S)-3-Hydroxybutanoyl-CoA <=> Acetoacetyl-CoA. (S)-3-Hydroxybutanoyl-CoA + NAD+ <=> Acetoacetyl-CoA + NADH + H+ (R01975, EC 1.1.1.35). Catalysed by 3-hydroxyacyl-CoA dehydrogenase: MYCGRDRAFT_65829.
- 2-Hexaprenyl-3-methyl-5-hydroxy-6-methoxy-1,4-benzoquinone <=> Ubiquinone-6. 2-Hexaprenyl-3-methyl-5-hydroxy-6-methoxy-1,4-benzoquinone + S-Adenosyl-L-methionine <=> Ubiquinone-6 + S-Adenosyl-L-homocysteine (R02175, EC 2.1.1.64). Catalysed by polyprenyldihydroxybenzoate methyltransferase / 3-demethylubiquinol 3-O-methyltransferase: MYCGRDRAFT_69451.
- N-Acetylornithine <=> N-Acetyl-L-glutamate 5-semialdehyde. N-Acetylornithine + 2-Oxoglutarate <=> N-Acetyl-L-glutamate 5-semialdehyde + L-Glutamate (R02283, EC 2.6.1.11). Catalysed by acetylornithine aminotransferase: MYCGRDRAFT_84117.
- Prunasin <=> Mandelonitrile. Prunasin + H2O <=> Mandelonitrile + D-Glucose (R02558, EC 3.2.1.21). Catalysed by beta-glucosidase: MgBGL3; beta-glucosidase: MgBLGl7, MgBGL10, MgBGL9, MgBGL11, MgBGL12, MgBGL4, MgBGL6, BTG, MgBGL2, MgBGL13, MgBGL1, MgBgl8.
- Prunasin <=> Amygdalin. Prunasin + D-Glucose <=> Amygdalin + H2O (R02985, EC 3.2.1.21). Catalysed by beta-glucosidase: MgBGL3; beta-glucosidase: MgBLGl7, MgBGL10, MgBGL9, MgBGL11, MgBGL12, MgBGL4, MgBGL6, BTG, MgBGL2, MgBGL13, MgBGL1, MgBgl8.
- (S)-3-Hydroxybutanoyl-CoA <=> Crotonoyl-CoA. (S)-3-Hydroxybutanoyl-CoA <=> Crotonoyl-CoA + H2O (R03026, EC 4.2.1.17). Catalysed by enoyl-CoA hydratase: MYCGRDRAFT_38857.
- (S)-2-Methylbutanoyl-CoA <=> 2-Methylbut-2-enoyl-CoA. (S)-2-Methylbutanoyl-CoA + Acceptor <=> 2-Methylbut-2-enoyl-CoA + Reduced acceptor (R03172, EC 1.3.8.5, 1.3.8.7). Catalysed by acyl-CoA dehydrogenase: MYCGRDRAFT_38075, MYCGRDRAFT_74688, MYCGRDRAFT_85738; short-chain 2-methylacyl-CoA dehydrogenase: MYCGRDRAFT_104112.
- Links (S)-2-Methylbutanoyl-CoA and CoA. (S)-2-Methylbutanoyl-CoA + Enzyme N6-(dihydrolipoyl)lysine <=> CoA + [Dihydrolipoyllysine-residue (2-methylpropanoyl)transferase] S-(2-methylbutanoyl)dihydrolipoyllysine (R03174, EC 2.3.1.168). Catalysed by 2-oxoisovalerate dehydrogenase E2 component (dihydrolipoyl transacylase): MYCGRDRAFT_31803.
- Lathosterol <=> 5alpha-Cholest-8-en-3beta-ol (R03353, EC 5.3.3.5). Catalysed by cholestenol Delta-isomerase: MYCGRDRAFT_36488.
- 5'-Phosphoribosylglycinamide <=> 5'-Phosphoribosyl-N-formylglycinamide. 10-Formyltetrahydrofolate + 5'-Phosphoribosylglycinamide <=> Tetrahydrofolate + 5'-Phosphoribosyl-N-formylglycinamide (R04325, EC 2.1.2.2). Catalysed by phosphoribosylglycinamide formyltransferase: MYCGRDRAFT_73624.
- 5'-Phosphoribosyl-N-formylglycinamide <=> 2-(Formamido)-N1-(5'-phosphoribosyl)acetamidine. ATP + 5'-Phosphoribosyl-N-formylglycinamide + L-Glutamine + H2O <=> ADP + Orthophosphate + 2-(Formamido)-N1-(5'-phosphoribosyl)acetamidine + L-Glutamate (R04463, EC 6.3.5.3). Catalysed by phosphoribosylformylglycinamidine synthase: MYCGRDRAFT_61816.
- 1-(5-Phospho-D-ribosyl)-5-amino-4-imidazolecarboxylate <=> Aminoimidazole ribotide. 1-(5-Phospho-D-ribosyl)-5-amino-4-imidazolecarboxylate <=> Aminoimidazole ribotide + CO2 (R04209, EC 4.1.1.21). Catalysed by phosphoribosylaminoimidazole carboxylase: MYCGRDRAFT_73277.
- 1-(5-Phospho-D-ribosyl)-5-amino-4-imidazolecarboxylate <=> 1-(5'-Phosphoribosyl)-5-amino-4-(N-succinocarboxamide)-imidazole. ATP + 1-(5-Phospho-D-ribosyl)-5-amino-4-imidazolecarboxylate + L-Aspartate <=> ADP + Orthophosphate + 1-(5'-Phosphoribosyl)-5-amino-4-(N-succinocarboxamide)-imidazole (R04591, EC 6.3.2.6). Catalysed by phosphoribosylaminoimidazole-succinocarboxamide synthase: MYCGRDRAFT_51218.
- 1-(5'-Phosphoribosyl)-5-amino-4-(N-succinocarboxamide)-imidazole <=> 1-(5'-Phosphoribosyl)-5-amino-4-imidazolecarboxamide. 1-(5'-Phosphoribosyl)-5-amino-4-(N-succinocarboxamide)-imidazole <=> Fumarate + 1-(5'-Phosphoribosyl)-5-amino-4-imidazolecarboxamide (R04559, EC 4.3.2.2). Catalysed by adenylosuccinate lyase: MYCGRDRAFT_103679.
- 1-(5'-Phosphoribosyl)-5-amino-4-imidazolecarboxamide <=> 1-(5'-Phosphoribosyl)-5-formamido-4-imidazolecarboxamide. 10-Formyltetrahydrofolate + 1-(5'-Phosphoribosyl)-5-amino-4-imidazolecarboxamide <=> Tetrahydrofolate + 1-(5'-Phosphoribosyl)-5-formamido-4-imidazolecarboxamide (R04560, EC 2.1.2.3). Catalysed by phosphoribosylaminoimidazolecarboxamide formyltransferase / IMP cyclohydrolase: MYCGRDRAFT_86784.
- (2S,3S)-3-Hydroxy-2-methylbutanoyl-CoA <=> 2-Methylacetoacetyl-CoA. (2S,3S)-3-Hydroxy-2-methylbutanoyl-CoA + NAD+ <=> 2-Methylacetoacetyl-CoA + NADH + H+ (R04203, EC 1.1.1.35). Catalysed by 3-hydroxyacyl-CoA dehydrogenase: MYCGRDRAFT_65829.
- (2S,3S)-3-Hydroxy-2-methylbutanoyl-CoA <=> 2-Methylbut-2-enoyl-CoA. (2S,3S)-3-Hydroxy-2-methylbutanoyl-CoA <=> 2-Methylbut-2-enoyl-CoA + H2O (R04204, EC 4.2.1.17). Catalysed by enoyl-CoA hydratase: MYCGRDRAFT_38857.
- Homoisocitrate <=> (Z)-But-1-ene-1,2,4-tricarboxylate. Homoisocitrate <=> (Z)-But-1-ene-1,2,4-tricarboxylate + H2O (R04371, EC 4.2.1.36). Catalysed by homoaconitate hydratase: MYCGRDRAFT_68535.
- Lathosterol <=> 7-Dehydrocholesterol. Lathosterol + 2 Ferrocytochrome b5 + Oxygen + 2 H+ <=> 7-Dehydrocholesterol + 2 Ferricytochrome b5 + 2 H2O (R07215, EC 1.14.19.20). Catalysed by Delta7-sterol 5-desaturase: ERG3.
- 1,7-Dimethylxanthine <=> 1,7-Dimethyluric acid. 1,7-Dimethylxanthine + Oxygen + H2O <=> 1,7-Dimethyluric acid + Hydrogen peroxide (R07977, EC 1.17.3.2). Catalysed by xanthine dehydrogenase/oxidase: MYCGRDRAFT_53902.
- Versicolorone <=> Versiconol acetate. Versicolorone + NADPH + H+ + Oxygen <=> Versiconol acetate + NADP+ + H2O (R10478). Catalysed by hydroxyversicolorone monooxygenase: MYCGRDRAFT_60715.
- Versiconol acetate <=> Versiconol. Versiconol acetate + H2O <=> Versiconol + Acetate (R10398, EC 3.1.1.94). Catalysed by versiconal hemiacetal acetate esterase: MYCGRDRAFT_77854.
- Very-long-chain (3R)-3-hydroxyacyl-CoA <=> Very-long-chain 3-oxoacyl-CoA. Very-long-chain (3R)-3-hydroxyacyl-CoA + NADP+ <=> Very-long-chain 3-oxoacyl-CoA + NADPH + H+ (R10826, EC 1.1.1.330). Catalysed by 17beta-estradiol 17-dehydrogenase / very-long-chain 3-oxoacyl-CoA reductase: MYCGRDRAFT_42395, MYCGRDRAFT_72043.
- Very-long-chain (3R)-3-hydroxyacyl-CoA <=> Very-long-chain trans-2,3-dehydroacyl-CoA. Very-long-chain (3R)-3-hydroxyacyl-CoA <=> Very-long-chain trans-2,3-dehydroacyl-CoA + H2O (R10827, EC 4.2.1.134). Catalysed by very-long-chain (3R)-3-hydroxyacyl-CoA dehydratase: MYCGRDRAFT_87635.
- Very-long-chain trans-2,3-dehydroacyl-CoA <=> Very-long-chain acyl-CoA. Very-long-chain acyl-CoA + NADP+ <=> Very-long-chain trans-2,3-dehydroacyl-CoA + NADPH + H+ (R10828, EC 1.3.1.93). Catalysed by very-long-chain enoyl-CoA reductase: MYCGRDRAFT_98769.
- UDP-glucose <=> D-Glucose 1-phosphate. UTP + D-Glucose 1-phosphate <=> Diphosphate + UDP-glucose (R00289, EC 2.7.7.9). Catalysed by UTP--glucose-1-phosphate uridylyltransferase: MYCGRDRAFT_64960.
- UDP-glucose <=> Amylose. UDP-glucose + Amylose <=> UDP + Amylose (R00292, EC 2.4.1.11). Catalysed by glycogen synthase: MYCGRDRAFT_74660; glycogenin: MYCGRDRAFT_42477.
- D-Fructose <=> D-Fructose 6-phosphate. ATP + D-Fructose <=> ADP + D-Fructose 6-phosphate (R00760, EC 2.7.1.1). Catalysed by hexokinase: HKX1, HKX2, GLK1.
- Sucrose <=> D-Fructose. Sucrose + H2O <=> D-Fructose + D-Glucose (R00801, EC 3.2.1.20, 3.2.1.26). Catalysed by alpha-glucosidase: MgAGL5 (MYCGRDRAFT_111695), MgAGL6 (MYCGRDRAFT_41093), MgAGL7 (MYCGRDRAFT_76302); beta-fructofuranosidase: MgSUC1 (MYCGRDRAFT_38524), MYCGRDRAFT_41016, MgSUC3 (MYCGRDRAFT_74191).
- UDP-glucose <=> alpha,alpha'-Trehalose 6-phosphate. UDP-glucose + alpha-D-Glucose 6-phosphate <=> UDP + alpha,alpha'-Trehalose 6-phosphate (R02737, EC 2.4.1.15). Catalysed by trehalose 6-phosphate synthase: MYCGRDRAFT_86672; trehalose 6-phosphate synthase/phosphatase: MYCGRDRAFT_109721.
- alpha,alpha'-Trehalose 6-phosphate <=> alpha,alpha-Trehalose. alpha,alpha'-Trehalose 6-phosphate + H2O <=> alpha,alpha-Trehalose + Orthophosphate (R02778, EC 3.1.3.12). Catalysed by trehalose 6-phosphate synthase/phosphatase: MYCGRDRAFT_109721.
- (S)-3-Methyl-2-oxopentanoic acid + Enzyme N6-(lipoyl)lysine <=> [Dihydrolipoyllysine-residue (2-methylpropanoyl)transferase] S-(2-methylbutanoyl)dihydrolipoyllysine + CO2 (R04225, EC 1.2.4.4). Catalysed by 2-oxoisovalerate dehydrogenase E1 component subunit alpha: MYCGRDRAFT_71347; 2-oxoisovalerate dehydrogenase E1 component subunit beta: MYCGRDRAFT_40235.
- Prephytoene diphosphate <=> all-trans-Phytoene + Diphosphate (R07270, EC 2.5.1.32). Catalysed by 15-cis-phytoene synthase / lycopene beta-cyclase: MYCGRDRAFT_51545.
- Episterol + 2 Ferrocytochrome b5 + Oxygen + 2 H+ <=> 5,7,24(28)-Ergostatrienol + 2 Ferricytochrome b5 + 2 H2O (R07505). Catalysed by Delta7-sterol 5-desaturase: ERG3.
- Enzyme N6-(dihydrolipoyl)lysine + NAD+ <=> Enzyme N6-(lipoyl)lysine + NADH + H+ (R07618, EC 1.8.1.4). Catalysed by dihydrolipoyl dehydrogenase: LPD1.

Other genes on the map:
- PDC1 (MYCGRDRAFT_40465): pyruvate decarboxylase isoenzyme [K01568; EC 4.1.1.1]
- MYCGRDRAFT_77239: hypothetical protein [K19200]
- MYCGRDRAFT_76295: hypothetical protein [K20247; EC 4.4.1.36]
- MYCGRDRAFT_98380: hypothetical protein [K20247; EC 4.4.1.36]
- MYCGRDRAFT_45397: hypothetical protein [K22337]

The pathway described above: Biosynthesis of secondary metabolites - Zymoseptoria tritici
KEGG pathway ztr01110

Modules complete in this genome:
- Valine/isoleucine biosynthesis, pyruvate => valine / 2-oxobutanoate => isoleucine (M00019)
- Shikimate pathway, phosphoenolpyruvate + erythrose-4P => chorismate (M00022)
- Tryptophan biosynthesis, chorismate => tryptophan (M00023)
- Phenylalanine biosynthesis, chorismate => phenylpyruvate => phenylalanine (M00024)
- C10-C20 isoprenoid biosynthesis, non-plant eukaryotes (M00367)
- Histidine biosynthesis, PRPP => histidine (M00026)
- Glyoxylate cycle (M00012)
- Threonine biosynthesis, aspartate => homoserine => threonine (M00018)
- C5 isoprenoid biosynthesis, mevalonate pathway (M00095)
- Lycopene biosynthesis, geranylgeranyl-PP => lycopene (M00097)
- Leucine biosynthesis, 2-oxoisovalerate => 2-oxoisocaproate (M00432)
- Heme biosynthesis, animals and fungi, glycine => heme (M00868)
- Ergothioneine biosynthesis, fungi, histidine => ergothioneine (M01061)
- Ferricrocin biosynthesis, ornithine => ferricrocin (M01070)
- Neurosporaxanthin biosynthesis, fungi, lycopene => neurosporaxanthin (M01042)
